Nucleotide metabolism - Rhodocaloribacter litoris
KEGG pathway rlo01232
Organism: Rhodocaloribacter litoris (Prokaryotes > Bacteria > Rhodothermota > Rhodocaloribacter)
Genes are placed on KEGG's reference pathway by orthology. The organism may not use every step.
Only part of this genome's gene assignments is listed here.
Class: Pathway map

[Deoxyribonucleotide biosynthesis, ADP/GDP/CDP/UDP => dATP/dGTP/dCTP/dUTP (module M00053, complete in this genome)]
1. ADP => dADP. dADP + Thioredoxin disulfide + H2O <=> Thioredoxin + ADP (R02017, EC 1.17.4.1). Catalysed by ribonucleoside-diphosphate reductase alpha chain: GQ464_009050; ribonucleoside-diphosphate reductase beta chain: GQ464_009045.
2. dADP <=> dATP. ATP + dADP <=> ADP + dATP (R01137, EC 2.7.4.6). Catalysed by nucleoside-diphosphate kinase: ndk (GQ464_003925).
3. New starting compound: GDP => dGDP. dGDP + Thioredoxin disulfide + H2O <=> GDP + Thioredoxin (R02019, EC 1.17.4.1). Catalysed by ribonucleoside-diphosphate reductase alpha chain: GQ464_009050; ribonucleoside-diphosphate reductase beta chain: GQ464_009045.
4. dGDP <=> dGTP. ATP + dGDP <=> ADP + dGTP (R01857, EC 2.7.4.6). Catalysed by nucleoside-diphosphate kinase: ndk.
5. New starting compound: CDP => dCDP. dCDP + Thioredoxin disulfide + H2O <=> Thioredoxin + CDP (R02024, EC 1.17.4.1). Catalysed by ribonucleoside-diphosphate reductase alpha chain: GQ464_009050; ribonucleoside-diphosphate reductase beta chain: GQ464_009045.
6. dCDP <=> dCTP. ATP + dCDP <=> ADP + dCTP (R02326, EC 2.7.4.6). Catalysed by nucleoside-diphosphate kinase: ndk.
7. New starting compound: UDP <=> dUDP. dUDP + Thioredoxin disulfide + H2O <=> Thioredoxin + UDP (R02018, EC 1.17.4.1). Catalysed by ribonucleoside-diphosphate reductase alpha chain: GQ464_009050; ribonucleoside-diphosphate reductase beta chain: GQ464_009045.
8. dUDP <=> dUTP. ATP + dUDP <=> ADP + dUTP (R02331, EC 2.7.4.6). Catalysed by nucleoside-diphosphate kinase: ndk.

[Pyrimidine ribonucleotide biosynthesis, UMP => UDP/UTP,CDP/CTP (module M00052, complete in this genome)]
1. UMP <=> UDP. ATP + UMP <=> ADP + UDP (R00158, EC 2.7.4.22). Catalysed by uridylate kinase: pyrH (GQ464_009960).
2. UDP <=> UTP. ATP + UDP <=> ADP + UTP (R00156, EC 2.7.4.6). Catalysed by nucleoside-diphosphate kinase: ndk.
3. UTP => CTP. ATP + UTP + Ammonia <=> ADP + Orthophosphate + CTP (R00571, EC 6.3.4.2). Catalysed by CTP synthase: GQ464_009225. Alternatively: ATP + UTP + L-Glutamine + H2O <=> ADP + Orthophosphate + CTP + L-Glutamate (R00573, EC 6.3.4.2). Catalysed by CTP synthase: GQ464_009225.
4. CTP <=> CDP. ATP + CDP <=> ADP + CTP (R00570, EC 2.7.4.6). Catalysed by nucleoside-diphosphate kinase: ndk.

[Adenine ribonucleotide biosynthesis, IMP => ADP,ATP (module M00049, complete in this genome)]
1. IMP => N6-(1,2-Dicarboxyethyl)-AMP. GTP + IMP + L-Aspartate <=> GDP + Orthophosphate + N6-(1,2-Dicarboxyethyl)-AMP (R01135, EC 6.3.4.4). Catalysed by adenylosuccinate synthase: GQ464_016050.
2. N6-(1,2-Dicarboxyethyl)-AMP => AMP. N6-(1,2-Dicarboxyethyl)-AMP <=> Fumarate + AMP (R01083, EC 4.3.2.2). Catalysed by adenylosuccinate lyase: purB (GQ464_001305).
3. AMP <=> ADP. ATP + AMP <=> 2 ADP (R00127, EC 2.7.4.3). Catalysed by adenylate kinase: GQ464_003845.
4. ADP <=> ATP. ATP + NDP <=> ADP + Nucleoside triphosphate (R00331, EC 2.7.4.6). Catalysed by nucleoside-diphosphate kinase: ndk.

[Pyrimidine deoxyribonucleotide biosynthesis, UDP => dTTP (module M00938, partly present)]
1. UDP <=> dUDP. Reaction R02018 (GQ464_009050, GQ464_009045), as in step 7 of module M00053.
2. dUDP <=> dUTP. Reaction R02331 (ndk), as in step 8 of module M00053.
3. dUTP => dUMP. Reaction R02100.
4. dUMP => dTMP. dUMP + 5,10-Methylenetetrahydrofolate <=> Dihydrofolate + dTMP (R02101, EC 2.1.1.45). Catalysed by thymidylate synthase: thyA (GQ464_016990).
5. dTMP => dTDP. ATP + dTMP <=> ADP + dTDP (R02094, EC 2.7.4.9). Catalysed by dTMP kinase: tmk (GQ464_010510).
6. dTDP <=> dTTP. ATP + dTDP <=> ADP + dTTP (R02093, EC 2.7.4.6). Catalysed by nucleoside-diphosphate kinase: ndk.

[Guanine ribonucleotide biosynthesis, IMP => GDP,GTP (module M00050, partly present)]
1. IMP => Xanthosine 5'-phosphate. Reaction R01130.
2. Xanthosine 5'-phosphate => GMP. ATP + Xanthosine 5'-phosphate + Ammonia <=> AMP + Diphosphate + GMP (R01230, EC 6.3.5.2). Catalysed by GMP synthase (glutamine-hydrolysing): guaA (GQ464_005765). Alternatively: ATP + Xanthosine 5'-phosphate + L-Glutamine + H2O <=> AMP + Diphosphate + GMP + L-Glutamate (R01231, EC 6.3.5.2). Catalysed by GMP synthase (glutamine-hydrolysing): guaA.
3. GMP <=> GDP. ATP + GMP <=> ADP + GDP (R00332, EC 2.7.4.8). Catalysed by guanylate kinase: gmk (GQ464_009940).
4. GDP <=> GTP. ATP + GDP <=> ADP + GTP (R00330, EC 2.7.4.6). Catalysed by nucleoside-diphosphate kinase: ndk.

[Adenine ribonucleotide degradation, AMP => Urate (module M00958, partly present)]
1. AMP => IMP. Reaction R00181.
2. IMP => Inosine. IMP + H2O <=> Inosine + Orthophosphate (R01126, EC 3.1.3.5). Catalysed by 5'/3'-nucleotidase: surE (GQ464_004905).
3. From the substrate of step 1: AMP => Adenosine. AMP + H2O <=> Adenosine + Orthophosphate (R00183, EC 3.1.3.5). Catalysed by 5'/3'-nucleotidase: surE.
4. Adenosine => Inosine. Adenosine + H2O <=> Inosine + Ammonia (R01560, EC 3.5.4.4). Catalysed by adenosine deaminase: add (GQ464_007615); purine-nucleoside/S-methyl-5'-thioadenosine phosphorylase / adenosine deaminase: pgeF (GQ464_008730).
5. Inosine <=> Hypoxanthine. Inosine + Orthophosphate <=> Hypoxanthine + alpha-D-Ribose 1-phosphate (R01863, EC 2.4.2.1). Catalysed by purine-nucleoside phosphorylase: GQ464_013455, GQ464_015600; purine-nucleoside/S-methyl-5'-thioadenosine phosphorylase / adenosine deaminase: pgeF.
6. Hypoxanthine => Xanthine. Reaction R01768 or R01769.
7. Xanthine => Urate. Reaction R02103 or R02107.

[Guanine ribonucleotide degradation, GMP => Urate (module M00959, partly present)]
1. GMP => Guanosine. GMP + H2O <=> Guanosine + Orthophosphate (R01227, EC 3.1.3.5). Catalysed by 5'/3'-nucleotidase: surE.
2. Guanosine <=> Guanine. Guanosine + Orthophosphate <=> Guanine + alpha-D-Ribose 1-phosphate (R02147, EC 2.4.2.1). Catalysed by purine-nucleoside phosphorylase: GQ464_013455, GQ464_015600; purine-nucleoside/S-methyl-5'-thioadenosine phosphorylase / adenosine deaminase: pgeF.
3. Guanine => Xanthine. Reaction R01676.
4. Xanthine => Urate. Reaction R02103 or R02107.

[Further reactions]
* Adenine <=> AMP. AMP + Diphosphate <=> Adenine + 5-Phospho-alpha-D-ribose 1-diphosphate (R00190, EC 2.4.2.7). Catalysed by adenine phosphoribosyltransferase: GQ464_006135.
* Hypoxanthine => IMP. IMP + Diphosphate <=> Hypoxanthine + 5-Phospho-alpha-D-ribose 1-diphosphate (R01132, EC 2.4.2.8). Catalysed by hypoxanthine phosphoribosyltransferase: hpt (GQ464_001845).
* dGMP => Deoxyguanosine. dGMP + H2O <=> Deoxyguanosine + Orthophosphate (R01968, EC 3.1.3.5). Catalysed by 5'/3'-nucleotidase: surE.
* Deoxyguanosine <=> Guanine. Deoxyguanosine + Orthophosphate <=> Guanine + 2-Deoxy-D-ribose 1-phosphate (R01969, EC 2.4.2.1). Catalysed by purine-nucleoside phosphorylase: GQ464_013455, GQ464_015600.
* Guanine => GMP. GMP + Diphosphate <=> Guanine + 5-Phospho-alpha-D-ribose 1-diphosphate (R01229, EC 2.4.2.8). Catalysed by hypoxanthine phosphoribosyltransferase: hpt.
* dGMP <=> dGDP. ATP + dGMP <=> ADP + dGDP (R02090, EC 2.7.4.8). Catalysed by guanylate kinase: gmk.
* Uracil => UMP. UMP + Diphosphate <=> Uracil + 5-Phospho-alpha-D-ribose 1-diphosphate (R00966, EC 2.4.2.9). Catalysed by uracil phosphoribosyltransferase: upp (GQ464_017685).
* UMP => Uridine. UMP + H2O <=> Uridine + Orthophosphate (R00963, EC 3.1.3.5). Catalysed by 5'/3'-nucleotidase: surE.
* Uridine => UMP. ATP + Uridine <=> ADP + UMP (R00964, EC 2.7.1.48). Catalysed by uridine kinase: udk (GQ464_012740).
* Uridine => UMP. GTP + Uridine <=> GDP + UMP (R00968, EC 2.7.1.48). Catalysed by uridine kinase: udk.
* Uridine <=> Uracil. Uridine + Orthophosphate <=> Uracil + alpha-D-Ribose 1-phosphate (R01876, EC 2.4.2.2). Catalysed by pyrimidine-nucleoside phosphorylase: GQ464_008475.
* CMP => Cytidine. CMP + H2O <=> Cytidine + Orthophosphate (R00511, EC 3.1.3.5). Catalysed by 5'/3'-nucleotidase: surE.
* Cytidine => CMP. ATP + Cytidine <=> ADP + CMP (R00513, EC 2.7.1.48). Catalysed by uridine kinase: udk.
* CMP <=> CDP. ATP + CMP <=> ADP + CDP (R00512, EC 2.7.4.25). Catalysed by CMP/dCMP kinase: cmk (GQ464_018290).
* Cytidine => CMP. GTP + Cytidine <=> GDP + CMP (R00517, EC 2.7.1.48). Catalysed by uridine kinase: udk.
* Cytidine <=> Cytosine. Cytidine + Orthophosphate <=> Cytosine + alpha-D-Ribose 1-phosphate (R02296, EC 2.4.2.2). Catalysed by pyrimidine-nucleoside phosphorylase: GQ464_008475.
* dUMP => dUDP. ATP + dUMP <=> ADP + dUDP (R02098, EC 2.7.4.9). Catalysed by dTMP kinase: tmk.
* dUMP => Deoxyuridine. dUMP + H2O <=> Deoxyuridine + Orthophosphate (R02102, EC 3.1.3.5). Catalysed by 5'/3'-nucleotidase: surE.
* Deoxyuridine => dUMP. ATP + Deoxyuridine <=> ADP + dUMP (R02099, EC 2.7.1.21). Catalysed by thymidine kinase: GQ464_014015.
* dCMP => Deoxycytidine. dCMP + H2O <=> Deoxycytidine + Orthophosphate (R01664, EC 3.1.3.5). Catalysed by 5'/3'-nucleotidase: surE.
* Deoxycytidine => dCMP. ATP + Deoxycytidine <=> ADP + dCMP (R01666, EC 2.7.1.74). Catalysed by deoxyadenosine/deoxycytidine kinase: GQ464_013875.
* dCMP <=> dCDP. ATP + dCMP <=> ADP + dCDP (R01665, EC 2.7.4.25). Catalysed by CMP/dCMP kinase: cmk.
* dTMP => Thymidine. dTMP + H2O <=> Thymidine + Orthophosphate (R01569, EC 3.1.3.5). Catalysed by 5'/3'-nucleotidase: surE.
* Thymidine => dTMP. ATP + Thymidine <=> ADP + dTMP (R01567, EC 2.7.1.21). Catalysed by thymidine kinase: GQ464_014015.
* Thymidine <=> Thymine. Thymidine + Orthophosphate <=> Thymine + 2-Deoxy-D-ribose 1-phosphate (R01570, EC 2.4.2.2). Catalysed by pyrimidine-nucleoside phosphorylase: GQ464_008475.
* Adenosine <=> Adenine. Adenosine + Orthophosphate <=> Adenine + alpha-D-Ribose 1-phosphate (R01561, EC 2.4.2.1). Catalysed by purine-nucleoside phosphorylase: GQ464_013455, GQ464_015600; purine-nucleoside/S-methyl-5'-thioadenosine phosphorylase / adenosine deaminase: pgeF.
* Xanthine => Xanthosine 5'-phosphate. Xanthosine 5'-phosphate + Diphosphate <=> Xanthine + 5-Phospho-alpha-D-ribose 1-diphosphate (R02142, EC 2.4.2.8). Catalysed by hypoxanthine phosphoribosyltransferase: hpt.
* Xanthosine 5'-phosphate => Xanthosine. Xanthosine 5'-phosphate + H2O <=> Xanthosine + Orthophosphate (R02719, EC 3.1.3.5). Catalysed by 5'/3'-nucleotidase: surE.
* Xanthosine <=> Xanthine. Xanthosine + Orthophosphate <=> Xanthine + alpha-D-Ribose 1-phosphate (R02297, EC 2.4.2.1). Catalysed by purine-nucleoside phosphorylase: GQ464_013455, GQ464_015600.
* XTP => Xanthosine 5'-phosphate. XTP + H2O <=> Xanthosine 5'-phosphate + Diphosphate (R02720, EC 3.6.1.66). Catalysed by XTP/dITP diphosphohydrolase: rdgB (GQ464_008535).
* dIDP <=> dITP. ATP + dIDP <=> ADP + dITP (R03530, EC 2.7.4.6). Catalysed by nucleoside-diphosphate kinase: ndk.
* dITP => 2'-Deoxyinosine 5'-phosphate. dITP + H2O <=> 2'-Deoxyinosine 5'-phosphate + Diphosphate (R03531, EC 3.6.1.66). Catalysed by XTP/dITP diphosphohydrolase: rdgB.
* 2'-Deoxyinosine 5'-phosphate => Deoxyinosine. 2'-Deoxyinosine 5'-phosphate + H2O <=> Deoxyinosine + Orthophosphate (R12958, EC 3.1.3.5). Catalysed by 5'/3'-nucleotidase: surE.
* Deoxyinosine <=> Hypoxanthine. Deoxyinosine + Orthophosphate <=> Hypoxanthine + 2-Deoxy-D-ribose 1-phosphate (R02748, EC 2.4.2.1). Catalysed by purine-nucleoside phosphorylase: GQ464_013455, GQ464_015600.
* IDP <=> ITP. ATP + IDP <=> ADP + ITP (R00722, EC 2.7.4.6). Catalysed by nucleoside-diphosphate kinase: ndk.
* dAMP <=> dADP. ATP + dAMP <=> ADP + dADP (R01547, EC 2.7.4.3). Catalysed by adenylate kinase: GQ464_003845.
* dAMP => Deoxyadenosine. dAMP + H2O <=> Deoxyadenosine + Orthophosphate (R02088, EC 3.1.3.5). Catalysed by 5'/3'-nucleotidase: surE.
* Deoxyadenosine => dAMP. ATP + Deoxyadenosine <=> ADP + dAMP (R02089, EC 2.7.1.76). Catalysed by deoxyadenosine/deoxycytidine kinase: GQ464_013875.
* Deoxyadenosine => Deoxyinosine. Deoxyadenosine + H2O <=> Deoxyinosine + Ammonia (R02556, EC 3.5.4.4). Catalysed by adenosine deaminase: add.
* Deoxyadenosine <=> Adenine. Deoxyadenosine + Orthophosphate <=> Adenine + 2-Deoxy-D-ribose 1-phosphate (R02557, EC 2.4.2.1). Catalysed by purine-nucleoside phosphorylase: GQ464_013455, GQ464_015600.

[Modules complete in this genome]
* Adenine ribonucleotide biosynthesis, IMP => ADP,ATP (M00049)
* Pyrimidine ribonucleotide biosynthesis, UMP => UDP/UTP,CDP/CTP (M00052)
* Deoxyribonucleotide biosynthesis, ADP/GDP/CDP/UDP => dATP/dGTP/dCTP/dUTP (M00053)
